One subsystem of Path2Models BMID000000141025, a genome-scale metabolic model of Buchnera aphidicola subsp. Cinara cedri (strain Cc): 4 reactions and 7 genes.
The model assigns no subsystems; reactions are grouped by the KEGG pathway of their KEGG reaction, so a group may be only a fragment of its pathway. Arrows are two-way because the pipeline did not curate directions.

- H2O + citraconate(2-) ⇌ D-erythro-3-methylmalate(2-) in the intracellular. R03898 (EC 4.2.1.35), encoded by pLeuBCc_004 or pLeuBCc_005. KEGG R03898.
- NADH(2-) + CO(2) + 2-oxobutanoate ⇌ D-erythro-3-methylmalate(2-) + NAD(+) in the intracellular. (2R,3S)-3-methylmalate:NAD+ oxidoreductase (EC 1.1.1.85, 1.1.1.n5), encoded by pLeuBCc_003. KEGG R00994.
- H2O + citraconate(2-) ⇌ D-citramalate(2-) in the intracellular. (R)-2-Methylmalate hydro-lyase (EC 4.2.1.35), encoded by pLeuBCc_004 or pLeuBCc_005. KEGG R03896.
- H(+) + 2 pyruvate ⇌ CO(2) + 2-acetyllactate in the intracellular. pyruvate:pyruvate acetaldehydetransferase (decarboxylating) (EC 2.2.1.6, 4.1.3.18), encoded by BCc_138 or BCc_139 or MetaCyc_BU226_MONOMER or MetaCyc_BU225_MONOMER. KEGG R00006, R00226.

Genes: pLeuBCc_004, pLeuBCc_005, pLeuBCc_003, BCc_138, BCc_139, MetaCyc_BU226_MONOMER, MetaCyc_BU225_MONOMER

Subsystem: C5-Branched dibasic acid metabolism